Amino Acid Metabolism in an organism or community that the file does not name
Subsystem of (bigg2-saur)-(iSB619).seqplus (SystemsBioinformatics/metadraft), a genome-scale metabolic model of an organism or community that the file does not name. It holds 24 reactions and 18 genes.

reaction | equation | compartment | EC | gene rule | PMID
ASAD: Aspartate-semialdehyde dehydrogenase | Phosphate + NADP+ + L-Aspartate 4-semialdehyde <-> NADPH + 4-Phospho-L-aspartate + H+ | cytosol | 1.2.1.11 | SA_RS06965 | -
SDPDS: Succinyl-diaminopimelate desuccinylase | H2O + N-Succinyl-LL-2,6-diaminoheptanedioate -> Succinate + LL-2,6-Diaminoheptanedioate | cytosol | 3.5.1.18 | SA_RS08865 or SA_RS10420 | -
UAMAS: UDP-N-acetylmuramoyl-L-alanine synthetase | L-Alanine + ATP + UDP-N-acetylmuramate -> Phosphate + ADP + UDP-N-acetylmuramoyl-L-alanine + H+ | cytosol | 6.3.2.8 | SA_RS08810 | -
ACGK: Acetylglutamate kinase | ATP + N-Acetyl-L-glutamate -> ADP + N-Acetyl-L-glutamyl 5-phosphate | cytosol | 2.7.2.8 | SA_RS01055 | -
SULR: Sulfite reductase  NADPH2 | Hydrogen sulfide + 3 NADP+ + 3 H2O <-> Sulfite + 3 NADPH + 5 H+ | cytosol | 1.8.1.2 | SA_RS13820 | -
P5CR: Pyrroline-5-carboxylate reductase | 1-Pyrroline-5-carboxylate + 2 H+ + NADPH -> L-Proline + NADP+ | cytosol | 1.5.1.2 | SA_RS07560 | -
P5CD: 1-pyrroline-5-carboxylate dehydrogenase | 1-Pyrroline-5-carboxylate + 2 H2O + NAD+ -> L-Glutamate + H+ + NADH | cytosol | 1.2.1.88, 1.5.1.12 | SA_RS13420 | -
UNK3: 2-keto-4-methylthiobutyrate transamination | L-Glutamate + 2-keto-4-methylthiobutyrate -> L-Methionine + 2-Oxoglutarate | cytosol | 2.6.1.5, 2.6.1.57 | - | -
ACOTA: Acetylornithine transaminase | N2-Acetyl-L-ornithine + 2-Oxoglutarate <-> L-Glutamate + N-Acetyl-L-glutamate 5-semialdehyde | cytosol | 2.6.1.11 | SA_RS01070 | -
SULabc: Sulfate transport via ABC system | H2O [cytosol] + ATP [cytosol] + Sulfate [extracellular space] -> Phosphate [cytosol] + Sulfate [cytosol] + ADP [cytosol] + H+ [cytosol] | several | 3.6.3.25 | - | -
SADT2: Sulfate adenyltransferase | GTP + H2O + Sulfate + ATP -> Diphosphate + Phosphate + GDP + Adenosine 5'-phosphosulfate | cytosol | 2.7.7.4 | SA_RS02960 | -
ADSK: Adenylyl-sulfate kinase | ATP + Adenosine 5'-phosphosulfate -> 3'-Phosphoadenylyl sulfate + ADP + H+ | cytosol | 2.7.1.25 | SA_RS14065 | -
PAPSR: Phosphoadenylyl-sulfate reductase (thioredoxin) | 3'-Phosphoadenylyl sulfate + Reduced thioredoxin -> Sulfite + 2 H+ + Oxidized thioredoxin + Adenosine 3',5'-bisphosphate | cytosol | 1.8.4.8 | - | -
BPNT: 3',5'-bisphosphate nucleotidase | H2O + Adenosine 3',5'-bisphosphate -> Phosphate + AMP | cytosol | 3.1.3.7, 3.1.3.97 | - | -
THRD_L: L-threonine deaminase | L-Threonine -> 2-Oxobutanoate + Ammonium | cytosol | 4.3.1.19 | SA_RS07205 or SA_RS10710 | -
HCYSMT: Homocysteine S-methyltransferase | L-Homocysteine + S-Adenosyl-L-methionine -> H+ + L-Methionine + S-Adenosyl-L-homocysteine | cytosol | 2.1.1, 2.1.1.10 | SA_RS01975 | -
CYSS: Cysteine synthase | Hydrogen sulfide + O-Acetyl-L-serine -> Acetate + L-Cysteine + H+ | cytosol | 2.5.1.47, 2.5.1.65 | SA_RS02710 or SA_RS02385 | -
ASNS1: Asparagine synthase (glutamine-hydrolysing) | L-Glutamine + L-Aspartate + H2O + ATP -> L-Asparagine + L-Glutamate + Diphosphate + H+ + AMP | cytosol | 6.3.5.4 | SA_RS05225 | -
MTAN: Methylthioadenosine nucleosidase | H2O + 5-Methylthioadenosine -> Adenine + 5-Methylthio-D-ribose | cytosol | 3.2.2.16, 3.2.2.9 | SA_RS08050 | -
MTRK: 5-methylthioribose kinase | 5-Methylthio-D-ribose + ATP -> ADP + H+ + 5-Methylthio-5-deoxy-D-ribose 1-phosphate | cytosol | 2.7.1.100 | - | -
MTRI: 5-methylthioribose-1-phosphate isomerase | 5-Methylthio-5-deoxy-D-ribose 1-phosphate <-> 5-Methylthio-5-deoxy-D-ribulose 1-phosphate | cytosol | 5.3.1.23 | - | -
MDRPD: 5-Methylthio-5-deoxy-D-ribulose 1-phosphate dehydratase | 5-Methylthio-5-deoxy-D-ribulose 1-phosphate -> H2O + 2,3-diketo-5-methylthio-1-phosphopentane | cytosol | 4.2.1.109 | - | -
DKMPPD: 2,3-diketo-5-methylthio-1-phosphopentane degradation reaction | 2,3-diketo-5-methylthio-1-phosphopentane + H2O + O2 -> Phosphate + 2-keto-4-methylthiobutyrate + 2 H+ + Formate | cytosol | - | - | -
DKMPPD2: 2 3 diketo 5 methylthio 1 phosphopentane degradation reaction | 2,3-diketo-5-methylthio-1-phosphopentane + 3 H2O -> Phosphate + 2-keto-4-methylthiobutyrate + 6 H+ + Formate | cytosol | - | - | -